One subsystem of bin2.fa_assembly.RAST.mdl (vicru93/Community-scale-metabolic-modelling-in-AD), a genome-scale metabolic model of an organism or community that the file does not name: 11 reactions and 21 genes.
The model file names no subsystems; reactions are grouped by the subsystem or pathway that their identifiers have in BiGG, VMH, KEGG or MetaCyc, so a group may be only a fragment of its pathway.

- 2-Oxoglutarate + L-histidinol-phosphate <=> L-Glutamate + imidazole acetol-phosphate in the cytosol. 5-Amino-2-oxopentanoate:2-oxoglutarate aminotransferase (EC 2.6.1.9), encoded by bin2.fa_assembly.RAST.CDS.987.
- ATP + PRPP => PPi + H+ + Phosphoribosyl-ATP in the cytosol. 1-(5-phospho-D-ribosyl)-ATP:diphosphate phospho-alpha-D-ribosyl-transferase (EC 2.4.2.17), encoded by (bin2.fa_assembly.RAST.CDS.235 and bin2.fa_assembly.RAST.CDS.235_mRNA) or bin2.fa_assembly.RAST.CDS.236.
- H2O + Phosphoribosyl-ATP => PPi + 2 H+ + Phosphoribosyl-AMP in the cytosol. Phosphoribosyl-ATP pyrophosphohydrolase (EC 3.6.1.31), encoded by bin2.fa_assembly.RAST.CDS.239.
- H2O + Phosphoribosyl-AMP <=> phosphoribosylformiminoaicar-phosphate in the cytosol. 1-(5-phospho-D-ribosyl)-AMP 1,6-hydrolase (EC 3.5.4.19), encoded by bin2.fa_assembly.RAST.CDS.239.
- H+ + phosphoribosylformiminoaicar-phosphate <=> phosphoribulosylformimino-AICAR-phosphate in the cytosol. N-(5'-Phospho-D-ribosylformimino)-5-amino-1- (5''-phospho-D-ribosyl)-4-imidazolecarboxamide ketol-isomerase (EC 5.3.1.16), encoded by bin2.fa_assembly.RAST.CDS.270_mRNA and bin2.fa_assembly.RAST.CDS.270.
- L-Glutamine + phosphoribulosylformimino-AICAR-phosphate => L-Glutamate + 2 H+ + D-erythro-imidazol-glycerol-phosphate + AICAR in the cytosol. Imidazole-glycerol-3-phosphate synthase (EC 2.4.2.-, 4.1.3.-, 4.3.2.10), encoded by bin2.fa_assembly.RAST.CDS.269_mRNA and bin2.fa_assembly.RAST.CDS.269 and bin2.fa_assembly.RAST.CDS.271 and bin2.fa_assembly.RAST.CDS.271_mRNA.
- D-erythro-imidazol-glycerol-phosphate => H2O + imidazole acetol-phosphate in the cytosol. D-erythro-1-(Imidazol-4-yl)glycerol 3-phosphate hydro-lyase (EC 4.2.1.19), encoded by bin2.fa_assembly.RAST.CDS.238_mRNA and bin2.fa_assembly.RAST.CDS.238.
- H2O + L-histidinol-phosphate => Phosphate + L-Histidinol in the cytosol. L-Histidinol-phosphate phosphohydrolase (EC 3.1.3.15), encoded by bin2.fa_assembly.RAST.CDS.1701_mRNA and bin2.fa_assembly.RAST.CDS.892_mRNA and bin2.fa_assembly.RAST.CDS.892 and bin2.fa_assembly.RAST.CDS.1701.
- NAD + L-Histidinol <=> NADH + H+ + L-Histidinal in the cytosol. L-Histidinol:NAD+ oxidoreductase (EC 1.1.1.23), encoded by bin2.fa_assembly.RAST.CDS.237 and bin2.fa_assembly.RAST.CDS.237_mRNA.
- H2O + NAD + L-Histidinal => NADH + 2 H+ + L-Histidine in the cytosol. L-Histidinal:NAD+ oxidoreductase (EC 1.1.1.23), encoded by bin2.fa_assembly.RAST.CDS.237 and bin2.fa_assembly.RAST.CDS.237_mRNA.
- H2O + NAD + Imidazole acetaldehyde => NADH + 2 H+ + 4-Imidazoleacetate in the cytosol. Imidazole acetaldehyde:NAD+ oxidoreductase (EC 1.2.1.3), encoded by bin2.fa_assembly.RAST.CDS.1578_mRNA and bin2.fa_assembly.RAST.CDS.1578.

Genes: bin2.fa_assembly.RAST.CDS.987, bin2.fa_assembly.RAST.CDS.235, bin2.fa_assembly.RAST.CDS.235_mRNA, bin2.fa_assembly.RAST.CDS.236, bin2.fa_assembly.RAST.CDS.1701_mRNA, bin2.fa_assembly.RAST.CDS.892_mRNA, bin2.fa_assembly.RAST.CDS.892, bin2.fa_assembly.RAST.CDS.1701, bin2.fa_assembly.RAST.CDS.237, bin2.fa_assembly.RAST.CDS.237_mRNA, bin2.fa_assembly.RAST.CDS.239, bin2.fa_assembly.RAST.CDS.270_mRNA, bin2.fa_assembly.RAST.CDS.270, bin2.fa_assembly.RAST.CDS.269_mRNA, bin2.fa_assembly.RAST.CDS.269, bin2.fa_assembly.RAST.CDS.271, bin2.fa_assembly.RAST.CDS.271_mRNA, bin2.fa_assembly.RAST.CDS.1578_mRNA, bin2.fa_assembly.RAST.CDS.1578, bin2.fa_assembly.RAST.CDS.238_mRNA, bin2.fa_assembly.RAST.CDS.238

Subsystem: Histidine metabolism